2702.505 (emmamglass/bacterialvaginosis_interactions): Metabolism of xenobiotics by cytochrome P450
Organism: Gardnerella vaginalis
20 reactions and 2 genes.
The model file names no subsystems; reactions are grouped by the subsystem or pathway that their identifiers have in BiGG, VMH, KEGG or MetaCyc, so a group may be only a fragment of its pathway.
The model names genes by KEGG entries, such as gvg:HMPREF0421_20841. These are probably homologs, not this organism's own genes.

- Chloral hydrate + NADH + H+ <=> Trichloroethanol + H2O + NAD in the cytosol. Trichloroethanol:NAD+ oxidoreductase (EC 1.1.1.1), encoded by gvg:HMPREF0421_20841.
- GSH + 2,3-Epoxyaflatoxin B1 <=> Aflatoxin B1exo-8,9-epoxide-GSH in the cytosol. glutathione-S-transferase (EC 2.5.1.18), encoded by abs:AZOBR_p1130155.
- 2,2-Dichlorooxirane + GSH <=> 2-(S-Glutathionyl)acetyl chloride + Cl- + H+ in the cytosol. 1,1-Dichloroethylene-Epoxide:Glutathione S-(Chloroepoxyethyl)Transferase [2-(S-Glutathionyl)Acetyl-Chloride-Forming] (EC 2.5.1.18), encoded by abs:AZOBR_p1130155.
- TCE + GSH <=> DCVG + H+ + Cl- in the cytosol. Trichloroethene:Glutathione S-(1,2-Dichlorovinyl)Transferase (EC 2.5.1.18), encoded by abs:AZOBR_p1130155.
- GSH + 2-(S-Glutathionyl)acetyl chloride <=> 2-(S-Glutathionyl)acetyl glutathione + H+ + Cl- in the cytosol. 2-(S-Glutathionyl)Acetyl-Chloride:Glutathione 2-(S-Glutathionyl)Acetyltransferase (EC 2.5.1.18), encoded by abs:AZOBR_p1130155.
- Chloroacetyl chloride + GSH <=> S-(2-Chloroacetyl)glutathione + H+ + Cl- in the cytosol. Chloroacetyl-Chloride:Glutathione S-Chloroacetyltransferase (EC 2.5.1.18), encoded by abs:AZOBR_p1130155.
- 1-Nitronaphthalene-5,6-oxide + GSH <=> 1-Nitro-5-hydroxy-6-glutathionyl-5,6-dihydronaphthalene in the cytosol. 1-Nitro-5-Hydroxy-6-Glutathionyl-5,6-Dihydronaphthalene Glutathione-Lyase (Epoxide-Forming) (EC 2.5.1.18), encoded by abs:AZOBR_p1130155.
- 1-Nitronaphthalene-7,8-oxide + GSH <=> 1-Nitro-7-hydroxy-8-glutathionyl-7,8-dihydronaphthalene in the cytosol. 1-Nitro-7-Hydroxy-8-Glutathionyl-7,8-Dihydronaphthalene Glutathione-Lyase (Epoxide-Forming) (EC 2.5.1.18), encoded by abs:AZOBR_p1130155.
- Bromobenzene-2,3-oxide + GSH <=> 2,3-Dihydro-2-S-glutathionyl-3-hydroxy bromobenzene in the cytosol. 2,3-Dihydro-2-S-Glutathionyl-3-Hydroxy Bromobenzene Glutathione-Lyase (Epoxide-Forming) (EC 2.5.1.18), encoded by abs:AZOBR_p1130155.
- Benzo[a]pyrene-cis-7,8-dihydrodiol + GSH <=> 7,8-Dihydro-7-hydroxy-8-S-glutathionyl-benzo[a]pyrene + H2O in the cytosol. 7,8-dihydro-7-hydroxy-8-S-glutathionyl-benzo[a]pyrene hydrolase (EC 2.5.1.18), encoded by abs:AZOBR_p1130155.
- (1S,2R)-Naphthalene epoxide + GSH <=> (1S)-Hydroxy-(2S)-glutathionyl-1,2-dihydronaphthalene in the cytosol. (1S)-Hydroxy-(2S)-Glutathionyl-1,2-Dihydronaphthalene Glutathione-Lyase (Epoxide-Forming) (EC 2.5.1.18), encoded by abs:AZOBR_p1130155.
- 2,2-Dichloroacetaldehyde + GSH <=> S-(2,2-Dichloro-1-hydroxy)ethyl glutathione in the cytosol. S-(2,2-Dichloro-1-Hydroxy)Ethyl-Glutathione 2,2-Dichloroacetaldehyde-Lyase (Glutathione-Forming) (EC 2.5.1.18), encoded by abs:AZOBR_p1130155.
- Benzo[a]pyrene-4,5-oxide + GSH <=> 4,5-Dihydro-4-hydroxy-5-S-glutathionyl-benzo[a]pyrene in the cytosol. 4,5-Dihydro-4-Hydroxy-5-S-Glutathionyl-Benzo[A]Pyrene Glutathione-Lyase (Epoxide-Forming) (EC 2.5.1.18), encoded by abs:AZOBR_p1130155.
- 2-Bromoacetaldehyde + GSH <=> HBr + S-(Formylmethyl)glutathione + H+ in the cytosol. 2-Bromoacetaldehyde:Glutathione S-(Formylmethyl)Transferase (EC 2.5.1.18), encoded by abs:AZOBR_p1130155.
- 1,2-Dibromoethane + GSH <=> Glutathione episulfonium ion + H+ + 2 HBr in the cytosol. 1,2-Dibromoethane:Glutathione Ethylenetransferase (EC 2.5.1.18), encoded by abs:AZOBR_p1130155.
- GSH + (1S,2R)-Naphthalene epoxide <=> (1R)-Glutathionyl-(2R)-hydroxy-1,2-dihydronaphthalene in the cytosol. (1R)-Glutathionyl-(2R)-Hydroxy-1,2-Dihydronaphthalene Glutathione-Lyase (Epoxide-Forming) (EC 2.5.1.18), encoded by abs:AZOBR_p1130155.
- Bromobenzene-3,4-oxide + GSH <=> 3,4-Dihydro-3-hydroxy-4-S-glutathionyl bromobenzene in the cytosol. 3,4-Dihydro-3-Hydroxy-4-S-Glutathionyl Bromobenzene Glutathione-Lyase (Epoxide-Forming) (EC 2.5.1.18), encoded by abs:AZOBR_p1130155.
- GSH + 1-Nitronaphthalene-5,6-oxide <=> 1-Nitro-5-glutathionyl-6-hydroxy-5,6-dihydronaphthalene in the cytosol. 1-Nitro-5-Glutathionyl-6-Hydroxy-5,6-Dihydronaphthalene Glutathione-Lyase (Epoxide-Forming) (EC 2.5.1.18), encoded by abs:AZOBR_p1130155.
- (1R,2S)-Naphthalene epoxide + GSH <=> (1R)-Hydroxy-(2R)-glutathionyl-1,2-dihydronaphthalene in the cytosol. (1R)-Hydroxy-(2R)-Glutathionyl-1,2-Dihydronaphthalene Glutathione-Lyase (Epoxide-Forming) (EC 2.5.1.18), encoded by abs:AZOBR_p1130155.
- GSH + 1-Nitronaphthalene-7,8-oxide <=> 1-Nitro-7-glutathionyl-8-hydroxy-7,8-dihydronaphthalene in the cytosol. 1-Nitro-7-Glutathionyl-8-Hydroxy-7,8-Dihydronaphthalene Glutathione-Lyase (Epoxide-Forming) (EC 2.5.1.18), encoded by abs:AZOBR_p1130155.

Genes: gvg:HMPREF0421_20841, abs:AZOBR_p1130155